One subsystem of 122 (SBRG/bigg_models), a genome-scale metabolic model of an organism or community that the file does not name: 11 reactions and 38 genes.

reaction | equation | compartment | EC | gene rule | PMID
Acetate kinase | ATP + Acetate <-> ADP + Acetyl phosphate | cytosol | 2.7.2.1, 2.7.2.15 | EC042_3407 or EC042_2537 or EC042_2016 | -
Phosphotransacetylase | Acetyl-CoA + Phosphate <-> Coenzyme A + Acetyl phosphate | cytosol | 2.3.1.8 | EC042_2538 or EC042_2657 | -
Acetyl-CoA synthetase | Coenzyme A + ATP + Acetate -> Acetyl-CoA + Diphosphate + AMP | cytosol | 6.2.1.1 | EC042_4440 | -
Acetaldehyde dehydrogenase (acetylating) | Coenzyme A + Acetaldehyde + Nicotinamide adenine dinucleotide <-> Acetyl-CoA + H+ + Nicotinamide adenine dinucleotide - reduced | cytosol | 1.2.1.10 | EC042_0388 or EC042_1294 | -
Pyruvate synthase | Coenzyme A + 2 flavodoxin semi oxidized + Pyruvate <-> 2 Flavodoxin reduced + H+ + CO2 + Acetyl-CoA | cytosol | - | (EC042_0712 and EC042_1524) or (EC042_3106 and EC042_1524) | -
Alcohol dehydrogenase (ethanol) | Ethanol + Nicotinamide adenine dinucleotide <-> Acetaldehyde + H+ + Nicotinamide adenine dinucleotide - reduced | cytosol | 1.1.1.1, 1.1.1.71 | EC042_1611 or EC042_1294 or EC042_0393 | -
D-lactate dehydrogenase | Nicotinamide adenine dinucleotide + D-Lactate <-> H+ + Nicotinamide adenine dinucleotide - reduced + Pyruvate | cytosol | 1.1.1.28 | EC042_2366 or EC042_1527 | -
Pyruvate formate lyase | Coenzyme A + Pyruvate -> Formate + Acetyl-CoA | cytosol | 2.3.1.54 | (EC042_0992 and EC042_0993) or (EC042_0992 and EC042_3406) or (EC042_4326 and EC042_4327) or ((EC042_0992 and EC042_0993) and EC042_2785) | -
Formate-hydrogen lyase | H+ + Formate -> CO2 + H2 | cytosol | - | (EC042_4450 and (EC042_2682 and EC042_2683 and EC042_2684 and EC042_2685 and EC042_2686 and EC042_2687 and EC042_2688 and EC042_2689 and EC042_2690 and EC042_2691)) or (EC042_4450 and (EC042_2913 and EC042_2914 and EC042_2688 and EC042_2916 and EC042_2917 and EC042_2918)) | - Closed in the default model.
Pyruvate flavodoxin oxidoreductase | Pyruvate + Coenzyme A + H+ + flavodoxin-oxidized -> flavodoxin-reduced + Acetyl-CoA + CO2 | cytosol | 1.2.7.-, 1.2.7.1 | (EC042_0712 and EC042_1524) or (EC042_3106 and EC042_1524) | -
Oxaloacetate decarboxylase | Oxaloacetate + H+ -> Pyruvate + CO2 | cytosol | 1.1.1.38, 1.1.1.40, 4.1.1.3 | EC042_2017 | -

Genes: EC042_0388, EC042_1294, EC042_3407, EC042_2537, EC042_2016, EC042_4440, EC042_1611, EC042_0393, EC042_4450, EC042_2682, EC042_2683, EC042_2684, EC042_2685, EC042_2686, EC042_2687, EC042_2688, EC042_2689, EC042_2690, EC042_2691, EC042_2913, EC042_2914, EC042_2916, EC042_2917, EC042_2918, EC042_2366, EC042_1527, EC042_2017, EC042_0992, EC042_0993, EC042_3406, EC042_4326, EC042_4327, EC042_2785, EC042_0712, EC042_1524, EC042_3106, EC042_2538, EC042_2657

Subsystem: Pyruvate Metabolism